Biosynthesis of nucleotide sugars - Streptococcus pyogenes Alab49 (serotype M53)
KEGG pathway stz01250
Organism: Streptococcus pyogenes Alab49 (serotype M53) (Prokaryotes > Bacteria > Bacilli > Streptococcus)
Projected from a reference pathway through KEGG orthologs, so not all of it need apply to this organism.
Class: Pathway map

UDP-MurNAc biosynthesis, Fru-6P => UDP-MurNAc (module M00995, complete in this genome):
1) D-Fructose 6-phosphate => D-Glucosamine 6-phosphate. L-Glutamine + D-Fructose 6-phosphate <=> L-Glutamate + D-Glucosamine 6-phosphate (R00768, EC 2.6.1.16). Catalysed by glutamine---fructose-6-phosphate transaminase (isomerizing): glmS (SPYALAB49_000974).
2) D-Glucosamine 6-phosphate => alpha-D-Glucosamine 1-phosphate. alpha-D-Glucosamine 1-phosphate <=> D-Glucosamine 6-phosphate (R02060, EC 5.4.2.10). Catalysed by phosphoglucosamine mutase: glmM (SPYALAB49_000788).
3) alpha-D-Glucosamine 1-phosphate => N-Acetyl-alpha-D-glucosamine 1-phosphate. Acetyl-CoA + alpha-D-Glucosamine 1-phosphate <=> CoA + N-Acetyl-alpha-D-glucosamine 1-phosphate (R05332, EC 2.3.1.157). Catalysed by bifunctional UDP-N-acetylglucosamine pyrophosphorylase / glucosamine-1-phosphate N-acetyltransferase: glmU (SPYALAB49_000392).
4) N-Acetyl-alpha-D-glucosamine 1-phosphate => UDP-N-acetyl-alpha-D-glucosamine. UTP + N-Acetyl-alpha-D-glucosamine 1-phosphate <=> Diphosphate + UDP-N-acetyl-alpha-D-glucosamine (R00416, EC 2.7.7.23). Catalysed by bifunctional UDP-N-acetylglucosamine pyrophosphorylase / glucosamine-1-phosphate N-acetyltransferase: glmU.
5) UDP-N-acetyl-alpha-D-glucosamine => UDP-N-acetyl-3-(1-carboxyvinyl)-D-glucosamine. Phosphoenolpyruvate + UDP-N-acetyl-alpha-D-glucosamine <=> UDP-N-acetyl-3-(1-carboxyvinyl)-D-glucosamine + Orthophosphate (R00660, EC 2.5.1.7). Catalysed by UDP-N-acetylglucosamine 1-carboxyvinyltransferase: SPYALAB49_000612, SPYALAB49_001105.
6) UDP-N-acetyl-3-(1-carboxyvinyl)-D-glucosamine => UDP-N-acetylmuramate. UDP-N-acetylmuramate + NAD+ <=> UDP-N-acetyl-3-(1-carboxyvinyl)-D-glucosamine + NADH + H+ (R03191, EC 1.3.1.98). Catalysed by UDP-N-acetylmuramate dehydrogenase: murB (SPYALAB49_000823). Alternatively: UDP-N-acetylmuramate + NADP+ <=> UDP-N-acetyl-3-(1-carboxyvinyl)-D-glucosamine + NADPH + H+ (R03192, EC 1.3.1.98). Catalysed by UDP-N-acetylmuramate dehydrogenase: murB.

dTDP-L-Rha biosynthesis, Glc-1P => dTDP-L-Rha (module M00793, complete in this genome):
1) D-Glucose 1-phosphate => dTDP-glucose. dTTP + D-Glucose 1-phosphate <=> Diphosphate + dTDP-glucose (R02328, EC 2.7.7.24). Catalysed by glucose-1-phosphate thymidylyltransferase: rfbA (SPYALAB49_000763).
2) dTDP-glucose => dTDP-4-oxo-6-deoxy-D-glucose. dTDP-glucose <=> dTDP-4-oxo-6-deoxy-D-glucose + H2O (R06513, EC 4.2.1.46). Catalysed by dTDP-glucose 4,6-dehydratase: rfbB (SPYALAB49_000765).
3) dTDP-4-oxo-6-deoxy-D-glucose <=> dTDP-4-dehydro-beta-L-rhamnose (R06514, EC 5.1.3.13). Catalysed by dTDP-4-dehydrorhamnose 3,5-epimerase: rfbC (SPYALAB49_000764).
4) dTDP-4-dehydro-beta-L-rhamnose => dTDP-L-rhamnose. dTDP-L-rhamnose + NADP+ <=> dTDP-4-dehydro-beta-L-rhamnose + NADPH + H+ (R02777, EC 1.1.1.133). Catalysed by dTDP-4-dehydrorhamnose reductase: rfbD (SPYALAB49_000631).

UDP-Glc biosynthesis, Glc => UDP-Glc (module M00549, complete in this genome):
1) alpha-D-Glucose => alpha-D-Glucose 6-phosphate. ATP + alpha-D-Glucose <=> ADP + alpha-D-Glucose 6-phosphate (R01786, EC 2.7.1.2). Catalysed by glucokinase: glcK (SPYALAB49_001239).
2) alpha-D-Glucose 6-phosphate => D-Glucose 1-phosphate. D-Glucose 1-phosphate <=> alpha-D-Glucose 6-phosphate (R00959, EC 5.4.2.2). Catalysed by phosphoglucomutase: SPYALAB49_000929, pgcA (SPYALAB49_001217).
3) D-Glucose 1-phosphate => UDP-glucose. UTP + D-Glucose 1-phosphate <=> Diphosphate + UDP-glucose (R00289, EC 2.7.7.9). Catalysed by UTP--glucose-1-phosphate uridylyltransferase: SPYALAB49_000226, SPYALAB49_001856.

Further reactions:
- D-Fructose 6-phosphate <=> D-Mannose 6-phosphate. D-Mannose 6-phosphate <=> D-Fructose 6-phosphate (R00772, EC 5.3.1.8). Catalysed by mannose-6-phosphate isomerase: manA (SPYALAB49_001529).
- UDP-glucose => UDP-glucuronate. UDP-glucose + H2O + 2 NAD+ <=> UDP-glucuronate + 2 NADH + 2 H+ (R00286, EC 1.1.1.22). Catalysed by UDPglucose 6-dehydrogenase: SPYALAB49_000489, hasB (SPYALAB49_001854).
- alpha-D-Glucose 6-phosphate <=> D-Fructose 6-phosphate (R13199, EC 5.3.1.9). Catalysed by glucose-6-phosphate isomerase: pgi (SPYALAB49_000221).
- D-Fructose => D-Fructose 6-phosphate. ATP + D-Fructose <=> ADP + D-Fructose 6-phosphate (R00760, EC 2.7.1.4). Catalysed by fructokinase: SPYALAB49_001530.

Modules complete in this genome:
- UDP-Glc biosynthesis, Glc => UDP-Glc (M00549)
- dTDP-L-Rha biosynthesis, Glc-1P => dTDP-L-Rha (M00793)
- UDP-GlcNAc biosynthesis, prokaryotes, Fru-6P => UDP-GlcNAc (M00909)
- UDP-MurNAc biosynthesis, Fru-6P => UDP-MurNAc (M00995)
